Toluene degradation in an organism or community that the file does not name
Subsystem of 1496.17314.PATRIC.KEGGprot.bhi (csbl/cdifficile_diet_interactions), a genome-scale metabolic model of an organism or community that the file does not name. It holds 6 reactions and 4 genes.
The model file names no subsystems; reactions are grouped by the subsystem or pathway that their identifiers have in BiGG, VMH, KEGG or MetaCyc, so a group may be only a fragment of its pathway.
The model names genes by KEGG entries, such as mgy:MGMSRv2__3679. These are probably homologs, not this organism's own genes.

- 2-Chloro-5-methyl-cis-dienelactone + H2O <-> 2-Chloro-5-methylmaleylacetate + H+ in the cytosol. Dienelactone Hydrolase (EC 3.1.1.45), encoded by mgy:MGMSRv2__3679 or pla:Plav_2252.
- 3-Chloro-2-methylmaleylacetate + H+ -> 3-Chloro-2-methyldienelactone + H2O in the cytosol. Dienelactone Hydrolase (EC 3.1.1.45), encoded by mgy:MGMSRv2__3679 or pla:Plav_2252.
- Toluol + NADPH + O2 + H+ -> o-Cresol + H2O + NADP in the cytosol. Toluene,NADPH:oxogen oxidoreductase (2-hydroxylating) (EC 1.14.13.7), encoded by marj:MARI_05380.
- NADPH + O2 + H+ + o-Cresol -> 3-Methylcatechol + H2O + NADP in the cytosol. o-Cresol,NADPH:oxogen oxidoreductase (2-hydroxylating) (EC 1.14.13.7), encoded by marj:MARI_05380.
- 4-Methylmuconolactone -> H+ + 3-Methyl-cis,cis-muconate in the cytosol. 4-Methylmuconolactone lyase (decyclizing) (EC 5.5.1.1, 5.5.1.7), encoded by pdx:Psed_0821.
- 3-Methyl-cis,cis-muconate + H+ <-> 3-Methylmuconolactone in the cytosol. muconate cycloisomerase (EC 5.5.1.1), encoded by pdx:Psed_0821.